Taurine and hypotaurine metabolism - Helicobacter pylori Puno135
KEGG pathway heu00430
Organism: Helicobacter pylori Puno135 (Prokaryotes > Bacteria > Campylobacterota > Helicobacter)
The steps and any description are KEGG's general ones. This genome's genes are matched to them by orthology.
Class: Metabolism > Metabolism of other amino acids

Phosphate acetyltransferase-acetate kinase pathway, acetyl-CoA => acetate (module M00579, complete in this genome):
1) Acetyl-CoA <=> Acetyl phosphate. Acetyl-CoA + Orthophosphate <=> CoA + Acetyl phosphate (R00230, EC 2.3.1.8). Catalysed by phosphate acetyltransferase: HPPN135_04470.
2) Acetyl phosphate <=> Acetate. ATP + Acetate <=> ADP + Acetyl phosphate (R00315, EC 2.7.2.1). Catalysed by acetate kinase: HPPN135_04465.

Further reactions:
- Taurine => 5-L-Glutamyl-taurine. (5-L-Glutamyl)-peptide + Taurine <=> Peptide + 5-L-Glutamyl-taurine (R01687, EC 2.3.2.2). Catalysed by gamma-glutamyltranspeptidase / glutathione hydrolase: HPPN135_05715.
- L-Alanine <=> Pyruvate. L-Alanine + NAD+ + H2O <=> Pyruvate + Ammonia + NADH + H+ (R00396, EC 1.4.1.1). Catalysed by alanine dehydrogenase: HPPN135_07775.

Modules complete in this genome:
- Phosphate acetyltransferase-acetate kinase pathway, acetyl-CoA => acetate (M00579)
